AGORA2 Escherichia coli UMNK88: Transport, periplasmatic (part 4 of 6)
Organism: Escherichia coli UMNK88
1154 reactions.

576. glycerol-3-phosphate transport in via proton symport irreversible, periplasmatic
   Glycerol 3-phosphate [periplasm] + proton [periplasm] => Glycerol 3-phosphate [cytosol] + proton [cytosol]

577. glycolate diffusion extracellular to periplasm
   glycolate [extracellular space] <=> glycolate [periplasm]

578. glycolate transport via proton symport, reversible, periplasmatic
   glycolate [periplasm] + proton [periplasm] <=> glycolate [cytosol] + proton [cytosol]

579. Gly-Cys diffusion extracellular to periplasm
   Gly-Cys [extracellular space] <=> Gly-Cys [periplasm]

580. Gly-Cys ABC transporter, periplasmatic
   ATP [cytosol] + Gly-Cys [periplasm] + Water [cytosol] => ADP [cytosol] + Gly-Cys [cytosol] + proton [cytosol] + hydrogenphosphate [cytosol]

581. Glycerol diffusion extracellular to periplasm
   Glycerol [extracellular space] <=> Glycerol [periplasm]

582. Glycerol Transport via Channel, periplasmatic
   Glycerol [cytosol] <=> Glycerol [periplasm]

583. Glycyl-L-glutamine diffusion extracellular to periplasm
   Glycyl-L-glutamine [extracellular space] <=> Glycyl-L-glutamine [periplasm]

584. Glycyl-L-glutamine transport via ABC system, periplasmatic
   ATP [cytosol] + Glycyl-L-glutamine [periplasm] + Water [cytosol] => ADP [cytosol] + Glycyl-L-glutamine [cytosol] + proton [cytosol] + hydrogenphosphate [cytosol]

585. Glycyl-L-glutamate diffusion extracellular to periplasm
   Glycyl-L-glutamate [extracellular space] <=> Glycyl-L-glutamate [periplasm]

586. Glycyl-L-glutamate transport via ABC system, periplasmatic
   ATP [cytosol] + Glycyl-L-glutamate [periplasm] + Water [cytosol] => ADP [cytosol] + Glycyl-L-glutamate [cytosol] + proton [cytosol] + hydrogenphosphate [cytosol]

587. Glycylleucine diffusion extracellular to periplasm
   Glycylleucine [extracellular space] <=> Glycylleucine [periplasm]

588. Transport of Glycylleucine by the Apical Pept1 Amino Acid Transporters, periplasmatic
   Glycylleucine [periplasm] + proton [periplasm] => Glycylleucine [cytosol] + proton [cytosol]

589. Glycyl-L-methionine diffusion extracellular to periplasm
   Glycyl-L-methionine [extracellular space] <=> Glycyl-L-methionine [periplasm]

590. Glycyl-L-methionine transport via ABC system, periplasmatic
   ATP [cytosol] + Glycyl-L-methionine [periplasm] + Water [cytosol] => ADP [cytosol] + Glycyl-L-methionine [cytosol] + proton [cytosol] + hydrogenphosphate [cytosol]

591. Glycylphenylalanine diffusion extracellular to periplasm
   Glycylphenylalanine [extracellular space] <=> Glycylphenylalanine [periplasm]

592. Glycyl-L-phenylalanine transport via ABC system, periplasmatic
   ATP [cytosol] + Glycylphenylalanine [periplasm] + Water [cytosol] => ADP [cytosol] + Glycylphenylalanine [cytosol] + proton [cytosol] + hydrogenphosphate [cytosol]

593. Glycylproline diffusion extracellular to periplasm
   Glycylproline [extracellular space] <=> Glycylproline [periplasm]

594. Glycyl-L-proline transport via ABC system, periplasmatic
   ATP [cytosol] + Glycylproline [periplasm] + Water [cytosol] => ADP [cytosol] + Glycylproline [cytosol] + proton [cytosol] + hydrogenphosphate [cytosol]

595. Glycyl-L-tyrosine diffusion extracellular to periplasm
   Glycyl-L-tyrosine [extracellular space] <=> Glycyl-L-tyrosine [periplasm]

596. Glycyl-L-tyrosine transport via ABC system, periplasmatic
   ATP [cytosol] + Glycyl-L-tyrosine [periplasm] + Water [cytosol] => ADP [cytosol] + Glycyl-L-tyrosine [cytosol] + proton [cytosol] + hydrogenphosphate [cytosol]

597. Glycine diffusion extracellular to periplasm
   Glycine [extracellular space] <=> Glycine [periplasm]

598. Glycine Reversible Transport via Proton Symport, periplasmatic
   Glycine [periplasm] + proton [periplasm] <=> Glycine [cytosol] + proton [cytosol]

599. Gemfibrozil 1-O-Beta-Glucuronide diffusion extracellular to periplasm
   Gemfibrozil 1-O-Beta-Glucuronide [extracellular space] <=> Gemfibrozil 1-O-Beta-Glucuronide [periplasm]

600. Glucuronate transport in via proton symport Gemfibrozil 1-O-Beta-Glucuronide, periplasmatic
   Gemfibrozil 1-O-Beta-Glucuronide [periplasm] + proton [periplasm] => Gemfibrozil 1-O-Beta-Glucuronide [cytosol] + proton [cytosol]

601. M3 Glucuronide diffusion extracellular to periplasm
   M3 Glucuronide [extracellular space] <=> M3 Glucuronide [periplasm]

602. Glucuronate transport in via proton symport M3 Glucuronide, periplasmatic
   M3 Glucuronide [periplasm] + proton [periplasm] => M3 Glucuronide [cytosol] + proton [cytosol]

603. beta-glucuronidase reaction product export Gemfibrozil M3 (Benzoic Acid Metabolite), periplasmatic
   Gemfibrozil M3 (Benzoic Acid Metabolite) [cytosol] => Gemfibrozil M3 (Benzoic Acid Metabolite) [periplasm]

604. Gemfibrozil M3 (Benzoic Acid Metabolite) diffusion extracellular to periplasm
   Gemfibrozil M3 (Benzoic Acid Metabolite) [extracellular space] <=> Gemfibrozil M3 (Benzoic Acid Metabolite) [periplasm]

605. M2 Glucuronide diffusion extracellular to periplasm
   M2 Glucuronide [extracellular space] <=> M2 Glucuronide [periplasm]

606. Glucuronate transport in via proton symport M2 Glucuronide, periplasmatic
   M2 Glucuronide [periplasm] + proton [periplasm] => M2 Glucuronide [cytosol] + proton [cytosol]

607. beta-glucuronidase reaction product export Gemfibrozil M2 (Benzyl Alcohol Metabolite), periplasmatic
   Gemfibrozil M2 (Benzyl Alcohol Metabolite) [cytosol] => Gemfibrozil M2 (Benzyl Alcohol Metabolite) [periplasm]

608. Gemfibrozil M2 (Benzyl Alcohol Metabolite) diffusion extracellular to periplasm
   Gemfibrozil M2 (Benzyl Alcohol Metabolite) [extracellular space] <=> Gemfibrozil M2 (Benzyl Alcohol Metabolite) [periplasm]

609. M1 Glucuronide diffusion extracellular to periplasm
   M1 Glucuronide [extracellular space] <=> M1 Glucuronide [periplasm]

610. Glucuronate transport in via proton symport M1 Glucuronide, periplasmatic
   M1 Glucuronide [periplasm] + proton [periplasm] => M1 Glucuronide [cytosol] + proton [cytosol]

611. beta-glucuronidase reaction product export Gemfibrozil M1 (4-Ring Hydroxylated Metabolite), periplasmatic
   Gemfibrozil M1 (4-Ring Hydroxylated Metabolite) [cytosol] => Gemfibrozil M1 (4-Ring Hydroxylated Metabolite) [periplasm]

612. Gemfibrozil M1 (4-Ring Hydroxylated Metabolite) diffusion extracellular to periplasm
   Gemfibrozil M1 (4-Ring Hydroxylated Metabolite) [extracellular space] <=> Gemfibrozil M1 (4-Ring Hydroxylated Metabolite) [periplasm]

613. beta-glucuronidase reaction product export Gemfibrozil, periplasmatic
   Gemfibrozil [cytosol] => Gemfibrozil [periplasm]

614. Gemfibrozil diffusion extracellular to periplasm
   Gemfibrozil [extracellular space] <=> Gemfibrozil [periplasm]

615. Guanosine diffusion extracellular to periplasm
   Guanosine [extracellular space] <=> Guanosine [periplasm]

616. Guanosine Transport in via Proton Symport Reversible, periplasmatic
   Guanosine [periplasm] + proton [periplasm] <=> Guanosine [cytosol] + proton [cytosol]

617. glucuronide-thiomethyl-acetaminophen conjugate diffusion extracellular to periplasm
   glucuronide-thiomethyl-acetaminophen conjugate [extracellular space] <=> glucuronide-thiomethyl-acetaminophen conjugate [periplasm]

618. Glucuronate transport in via proton symport glucuronide-thiomethyl-acetaminophen conjugate, periplasmatic
   glucuronide-thiomethyl-acetaminophen conjugate [periplasm] + proton [periplasm] => glucuronide-thiomethyl-acetaminophen conjugate [cytosol] + proton [cytosol]

619. Water diffusion extracellular to periplasm
   Water [extracellular space] <=> Water [periplasm]

620. H2O Transport via Diffusion, periplasmatic
   Water [periplasm] <=> Water [cytosol]

621. Hydrogen sulfide diffusion extracellular to periplasm
   Hydrogen sulfide [extracellular space] <=> Hydrogen sulfide [periplasm]

622. h2s transport (diffusion), periplasmatic
   Hydrogen sulfide [periplasm] <=> Hydrogen sulfide [cytosol]

623. hydrogen transport, periplasmatic
   Hydrogen [cytosol] <=> Hydrogen [periplasm]

624. Hydrogen diffusion extracellular to periplasm
   Hydrogen [extracellular space] <=> Hydrogen [periplasm]

625. Hexadecanoate (n-C16:0) diffusion extracellular to periplasm
   Hexadecanoate (n-C16:0) [extracellular space] <=> Hexadecanoate (n-C16:0) [periplasm]

626. Hexadecanoate transport via proton symport, periplasmatic
   proton [periplasm] + Hexadecanoate (n-C16:0) [periplasm] => proton [cytosol] + Hexadecanoate (n-C16:0) [cytosol]

627. hexanesulfonate diffusion extracellular to periplasm
   hexanesulfonate [extracellular space] <=> hexanesulfonate [periplasm]

628. hexanesulfonate transport via ABC system, periplasmatic
   ATP [cytosol] + Water [cytosol] + hexanesulfonate [periplasm] => ADP [cytosol] + proton [cytosol] + hexanesulfonate [cytosol] + hydrogenphosphate [cytosol]

629. Mercury (Hg+2) ABC transporter, periplasmatic
   ATP [cytosol] + Water [cytosol] + Hg2+ [cytosol] => ADP [cytosol] + proton [cytosol] + Hg2+ [periplasm] + hydrogenphosphate [cytosol]

630. Hg2+ diffusion extracellular to periplasm
   Hg2+ [extracellular space] <=> Hg2+ [periplasm]

631. L-histidine diffusion extracellular to periplasm
   L-histidine [extracellular space] <=> L-histidine [periplasm]

632. Transport of L-Histidine by Y+ Transporter, periplasmatic
   L-histidine [cytosol] <=> L-histidine [periplasm]

633. L-histidine transport via ABC system, periplasmatic, EC 3.6.3.21
   ATP [cytosol] + Water [cytosol] + L-histidine [periplasm] => ADP [cytosol] + proton [cytosol] + L-histidine [cytosol] + hydrogenphosphate [cytosol]

634. L histidine transport in via proton symport, periplasmatic
   proton [periplasm] + L-histidine [periplasm] => proton [cytosol] + L-histidine [cytosol]

635. Hesperetin 3,7-Diglucuronide diffusion extracellular to periplasm
   Hesperetin 3,7-Diglucuronide [extracellular space] <=> Hesperetin 3,7-Diglucuronide [periplasm]

636. Glucuronate transport in via proton symport Hesperetin 3 7-Diglucuronide, periplasmatic
   proton [periplasm] + Hesperetin 3,7-Diglucuronide [periplasm] => proton [cytosol] + Hesperetin 3,7-Diglucuronide [cytosol]

637. Hesperetin 3-O-Glucuronide 7-Sulfate diffusion extracellular to periplasm
   Hesperetin 3-O-Glucuronide 7-Sulfate [extracellular space] <=> Hesperetin 3-O-Glucuronide 7-Sulfate [periplasm]

638. Glucuronate transport in via proton symport Hesperetin 3-O-Glucuronide 7-Sulfate, periplasmatic
   proton [periplasm] + Hesperetin 3-O-Glucuronide 7-Sulfate [periplasm] => proton [cytosol] + Hesperetin 3-O-Glucuronide 7-Sulfate [cytosol]

639. Hesperetin 3-O-Glucuronide (Aglycone Of Hesperidin) diffusion extracellular to periplasm
   Hesperetin 3-O-Glucuronide (Aglycone Of Hesperidin) [extracellular space] <=> Hesperetin 3-O-Glucuronide (Aglycone Of Hesperidin) [periplasm]

640. Glucuronate transport in via proton symport Hesperetin 3-O-Glucuronide (Aglycone Of Hesperidin), periplasmatic
   proton [periplasm] + Hesperetin 3-O-Glucuronide (Aglycone Of Hesperidin) [periplasm] => proton [cytosol] + Hesperetin 3-O-Glucuronide (Aglycone Of Hesperidin) [cytosol]

641. beta-glucuronidase reaction product export Hesperetin 3-O-Glucuronide (Aglycone Of Hesperidin), periplasmatic
   Hesperetin 3-O-Glucuronide (Aglycone Of Hesperidin) [cytosol] => Hesperetin 3-O-Glucuronide (Aglycone Of Hesperidin) [periplasm]

642. beta-glucuronidase reaction product export Hesperetin 3-O-Sulfate, periplasmatic
   Hesperetin 3-O-Sulfate [cytosol] => Hesperetin 3-O-Sulfate [periplasm]

643. Hesperetin 3-O-Sulfate diffusion extracellular to periplasm
   Hesperetin 3-O-Sulfate [extracellular space] <=> Hesperetin 3-O-Sulfate [periplasm]

644. Hesperetin 7-O-Glucuronide 3-Sulfate diffusion extracellular to periplasm
   Hesperetin 7-O-Glucuronide 3-Sulfate [extracellular space] <=> Hesperetin 7-O-Glucuronide 3-Sulfate [periplasm]

645. Glucuronate transport in via proton symport Hesperetin 7-O-Glucuronide 3-Sulfate, periplasmatic
   proton [periplasm] + Hesperetin 7-O-Glucuronide 3-Sulfate [periplasm] => proton [cytosol] + Hesperetin 7-O-Glucuronide 3-Sulfate [cytosol]

646. Hesperetin 7-O-Glucuronide (Aglycone Of Hesperidin) diffusion extracellular to periplasm
   Hesperetin 7-O-Glucuronide (Aglycone Of Hesperidin) [extracellular space] <=> Hesperetin 7-O-Glucuronide (Aglycone Of Hesperidin) [periplasm]

647. Glucuronate transport in via proton symport Hesperetin 7-O-Glucuronide (Aglycone Of Hesperidin), periplasmatic
   proton [periplasm] + Hesperetin 7-O-Glucuronide (Aglycone Of Hesperidin) [periplasm] => proton [cytosol] + Hesperetin 7-O-Glucuronide (Aglycone Of Hesperidin) [cytosol]

648. beta-glucuronidase reaction product export Hesperetin 7-O-Glucuronide (Aglycone Of Hesperidin), periplasmatic
   Hesperetin 7-O-Glucuronide (Aglycone Of Hesperidin) [cytosol] => Hesperetin 7-O-Glucuronide (Aglycone Of Hesperidin) [periplasm]

649. beta-glucuronidase reaction product export Hesperetin 7-O-Sulfate, periplasmatic
   Hesperetin 7-O-Sulfate [cytosol] => Hesperetin 7-O-Sulfate [periplasm]

650. Hesperetin 7-O-Sulfate diffusion extracellular to periplasm
   Hesperetin 7-O-Sulfate [extracellular space] <=> Hesperetin 7-O-Sulfate [periplasm]

651. beta-glucuronidase reaction product export Hesperetin, periplasmatic
   Hesperetin [cytosol] => Hesperetin [periplasm]

652. Hesperetin diffusion extracellular to periplasm
   Hesperetin [extracellular space] <=> Hesperetin [periplasm]

653. Hypoxanthine diffusion extracellular to periplasm
   Hypoxanthine [extracellular space] <=> Hypoxanthine [periplasm]

654. Hypoxanthine transport irreversible, periplasmatic
   Hypoxanthine [periplasm] => Hypoxanthine [cytosol]

655. proton diffusion extracellular to periplasm
   proton [extracellular space] <=> proton [periplasm]

656. ibuprofen acyl glucuronide diffusion extracellular to periplasm
   ibuprofen acyl glucuronide [extracellular space] <=> ibuprofen acyl glucuronide [periplasm]

657. Glucuronate transport in via proton symport ibuprofen acyl glucuronide, periplasmatic
   proton [periplasm] + ibuprofen acyl glucuronide [periplasm] => proton [cytosol] + ibuprofen acyl glucuronide [cytosol]

658. beta-glucuronidase reaction product export ibuprofen-S, periplasmatic
   ibuprofen-S [cytosol] => ibuprofen-S [periplasm]

659. ibuprofen-S diffusion extracellular to periplasm
   ibuprofen-S [extracellular space] <=> ibuprofen-S [periplasm]

660. L-Idonate diffusion extracellular to periplasm
   L-Idonate [extracellular space] <=> L-Idonate [periplasm]

661. L-idonate transport via proton symport, reversible, periplasmatic, EC 3.6.3
   proton [periplasm] + L-Idonate [periplasm] <=> proton [cytosol] + L-Idonate [cytosol]

662. L-isoleucine diffusion extracellular to periplasm
   L-isoleucine [extracellular space] <=> L-isoleucine [periplasm]

663. L-isoleucine transport via ABC system, periplasmatic
   ATP [cytosol] + Water [cytosol] + L-isoleucine [periplasm] => ADP [cytosol] + proton [cytosol] + L-isoleucine [cytosol] + hydrogenphosphate [cytosol]

664. L-isoleucine reversible transport via proton symport, periplasmatic
   proton [periplasm] + L-isoleucine [periplasm] <=> proton [cytosol] + L-isoleucine [cytosol]

665. Indomethacin Glucuronide diffusion extracellular to periplasm
   Indomethacin Glucuronide [extracellular space] <=> Indomethacin Glucuronide [periplasm]

666. Glucuronate transport in via proton symport Indomethacin Glucuronide, periplasmatic
   proton [periplasm] + Indomethacin Glucuronide [periplasm] => proton [cytosol] + Indomethacin Glucuronide [cytosol]

667. beta-glucuronidase reaction product export Indomethacin, periplasmatic
   Indomethacin [cytosol] => Indomethacin [periplasm]

668. Indomethacin diffusion extracellular to periplasm
   Indomethacin [extracellular space] <=> Indomethacin [periplasm]

669. indole-3-acetate diffusion extracellular to periplasm
   indole-3-acetate [extracellular space] <=> indole-3-acetate [periplasm]

670. Indole-3-acetate transport in via proton symport reversible, periplasmatic
   proton [periplasm] + indole-3-acetate [periplasm] <=> proton [cytosol] + indole-3-acetate [cytosol]

671. Indole diffusion extracellular to periplasm
   Indole [extracellular space] <=> Indole [periplasm]

672. Indole transport via proton symport, reversible, periplasmatic
   proton [periplasm] + Indole [periplasm] <=> proton [cytosol] + Indole [cytosol]

673. Inosine diffusion extracellular to periplasm
   Inosine [extracellular space] <=> Inosine [periplasm]

674. Inosine Transport in via Proton Symport, Reversible, periplasmatic
   proton [periplasm] + Inosine [periplasm] <=> proton [cytosol] + Inosine [cytosol]

675. Indanyl Glucuronide M1 diffusion extracellular to periplasm
   Indanyl Glucuronide M1 [extracellular space] <=> Indanyl Glucuronide M1 [periplasm]

676. Glucuronate transport in via proton symport Indanyl Glucuronide M1, periplasmatic
   proton [periplasm] + Indanyl Glucuronide M1 [periplasm] => proton [cytosol] + Indanyl Glucuronide M1 [cytosol]

677. beta-glucuronidase reaction product export Indinavir, periplasmatic
   Indinavir [cytosol] => Indinavir [periplasm]

678. Indinavir diffusion extracellular to periplasm
   Indinavir [extracellular space] <=> Indinavir [periplasm]

679. Isethionic acid diffusion extracellular to periplasm
   Isethionic acid [extracellular space] <=> Isethionic acid [periplasm]

680. isethionate transport via ABC system, periplasmatic
   ATP [cytosol] + Water [cytosol] + Isethionic acid [periplasm] => ADP [cytosol] + proton [cytosol] + Isethionic acid [cytosol] + hydrogenphosphate [cytosol]

681. Isoniazid diffusion extracellular to periplasm
   Isoniazid [extracellular space] <=> Isoniazid [periplasm]

682. Isoniazid permease, periplasmatic
   Isoniazid [periplasm] <=> Isoniazid [cytosol]

683. Isosorbide 5-Mononitrate 2-Beta-D-Glucuronide diffusion extracellular to periplasm
   Isosorbide 5-Mononitrate 2-Beta-D-Glucuronide [extracellular space] <=> Isosorbide 5-Mononitrate 2-Beta-D-Glucuronide [periplasm]

684. Glucuronate transport in via proton symport Isosorbide 5-Mononitrate 2-Beta-D-Glucuronide, periplasmatic
   proton [periplasm] + Isosorbide 5-Mononitrate 2-Beta-D-Glucuronide [periplasm] => proton [cytosol] + Isosorbide 5-Mononitrate 2-Beta-D-Glucuronide [cytosol]

685. beta-glucuronidase reaction product export Isosorbide 5-Mononitrate, periplasmatic
   Isosorbide 5-Mononitrate [cytosol] => Isosorbide 5-Mononitrate [periplasm]

686. Isosorbide 5-Mononitrate  diffusion extracellular to periplasm
   Isosorbide 5-Mononitrate [extracellular space] <=> Isosorbide 5-Mononitrate [periplasm]

687. Ketoprofen Glucuronide diffusion extracellular to periplasm
   Ketoprofen Glucuronide [extracellular space] <=> Ketoprofen Glucuronide [periplasm]

688. Glucuronate transport in via proton symport Ketoprofen Glucuronide, periplasmatic
   proton [periplasm] + Ketoprofen Glucuronide [periplasm] => proton [cytosol] + Ketoprofen Glucuronide [cytosol]

689. beta-glucuronidase reaction product export Ketoprofen (2-(3-Benzoylphenyl)Propionic Acid), periplasmatic
   Ketoprofen (2-(3-Benzoylphenyl)Propionic Acid) [cytosol] => Ketoprofen (2-(3-Benzoylphenyl)Propionic Acid) [periplasm]

690. Ketoprofen (2-(3-Benzoylphenyl)Propionic Acid) diffusion extracellular to periplasm
   Ketoprofen (2-(3-Benzoylphenyl)Propionic Acid) [extracellular space] <=> Ketoprofen (2-(3-Benzoylphenyl)Propionic Acid) [periplasm]

691. potassium diffusion extracellular to periplasm
   potassium [extracellular space] <=> potassium [periplasm]

692. potassium transport via uniport reversible (facilitated diffusion), periplasmatic
   potassium [periplasm] <=> potassium [cytosol]

693. potassium proton antiporter irreversible, periplasmatic
   proton [periplasm] + potassium [cytosol] => proton [cytosol] + potassium [periplasm]

694. Lactulose diffusion extracellular to periplasm
   Lactulose [extracellular space] <=> Lactulose [periplasm]

695. Lactulose transport via proton symport, periplasmatic
   proton [periplasm] + Lactulose [periplasm] <=> proton [cytosol] + Lactulose [cytosol]

696. D-lactate diffusion extracellular to periplasm
   D-lactate [extracellular space] <=> D-lactate [periplasm]

697. D-Lactate Transport via Proton Symport, periplasmatic
   proton [periplasm] + D-lactate [periplasm] <=> proton [cytosol] + D-lactate [cytosol]

698. L-lactate diffusion extracellular to periplasm
   L-lactate [extracellular space] <=> L-lactate [periplasm]

699. L-Lactate Reversible Transport via Proton Symport, periplasmatic
   proton [periplasm] + L-lactate [periplasm] <=> proton [cytosol] + L-lactate [cytosol]

700. Lactose diffusion extracellular to periplasm
   Lactose [extracellular space] <=> Lactose [periplasm]

701. lactose transport via ABC system (import), periplasmatic
   ATP [cytosol] + Water [cytosol] + Lactose [periplasm] => ADP [cytosol] + proton [cytosol] + Lactose [cytosol] + hydrogenphosphate [cytosol]

702. Lactose transport via proton symport, periplasmatic
   proton [periplasm] + Lactose [periplasm] <=> proton [cytosol] + Lactose [cytosol]

703. L-cysteate(1-) diffusion extracellular to periplasm
   L-cysteate(1-) [extracellular space] <=> L-cysteate(1-) [periplasm]

704. L-cysteate transport via ABC system, periplasmatic
   L-cysteate(1-) [periplasm] + ATP [cytosol] + Water [cytosol] => L-cysteate(1-) [cytosol] + ADP [cytosol] + proton [cytosol] + hydrogenphosphate [cytosol]

705. L-leucine diffusion extracellular to periplasm
   L-leucine [extracellular space] <=> L-leucine [periplasm]

706. L-leucine transport via ABC system, periplasmatic
   ATP [cytosol] + Water [cytosol] + L-leucine [periplasm] => ADP [cytosol] + proton [cytosol] + L-leucine [cytosol] + hydrogenphosphate [cytosol]

707. L-leucine reversible transport via proton symport, periplasmatic
   proton [periplasm] + L-leucine [periplasm] <=> proton [cytosol] + L-leucine [cytosol]

708. beta-glucuronidase reaction product export Losartan-E3174/ losartan-M6, periplasmatic
   Losartan-E3174/ losartan-M6 [cytosol] => Losartan-E3174/ losartan-M6 [periplasm]

709. Losartan-E3174/ losartan-M6 diffusion extracellular to periplasm
   Losartan-E3174/ losartan-M6 [extracellular space] <=> Losartan-E3174/ losartan-M6 [periplasm]

710. Losartan-N1-glucuronide diffusion extracellular to periplasm
   Losartan-N1-glucuronide [extracellular space] <=> Losartan-N1-glucuronide [periplasm]

711. Glucuronate transport in via proton symport Losartan-N1-glucuronide, periplasmatic
   proton [periplasm] + Losartan-N1-glucuronide [periplasm] => proton [cytosol] + Losartan-N1-glucuronide [cytosol]

712. Losartan-M4 (glucuronide derivative) diffusion extracellular to periplasm
   Losartan-M4 (glucuronide derivative) [extracellular space] <=> Losartan-M4 (glucuronide derivative) [periplasm]

713. Glucuronate transport in via proton symport Losartan-M4 (glucuronide derivative), periplasmatic
   proton [periplasm] + Losartan-M4 (glucuronide derivative) [periplasm] => proton [cytosol] + Losartan-M4 (glucuronide derivative) [cytosol]

714. Losartan-N2-glucuronide / Losartan-M7 diffusion extracellular to periplasm
   Losartan-N2-glucuronide / Losartan-M7 [extracellular space] <=> Losartan-N2-glucuronide / Losartan-M7 [periplasm]

715. Glucuronate transport in via proton symport Losartan-N2-glucuronide / Losartan-M7, periplasmatic
   proton [periplasm] + Losartan-N2-glucuronide / Losartan-M7 [periplasm] => proton [cytosol] + Losartan-N2-glucuronide / Losartan-M7 [cytosol]

716. beta-glucuronidase reaction product export Losartan, periplasmatic
   Losartan [cytosol] => Losartan [periplasm]

717. Losartan diffusion extracellular to periplasm
   Losartan [extracellular space] <=> Losartan [periplasm]

718. Maltohexaose diffusion extracellular to periplasm
   Maltohexaose [extracellular space] <=> Maltohexaose [periplasm]

719. maltohexaose transport via ABC system, periplasmatic
   ATP [cytosol] + Water [cytosol] + Maltohexaose [periplasm] => ADP [cytosol] + proton [cytosol] + Maltohexaose [cytosol] + hydrogenphosphate [cytosol]

720. maltotriose diffusion extracellular to periplasm
   maltotriose [extracellular space] <=> maltotriose [periplasm]

721. Maltotriose transport via ABC system, periplasmatic, EC 3.6.3
   ATP [cytosol] + Water [cytosol] + maltotriose [periplasm] => ADP [cytosol] + proton [cytosol] + maltotriose [cytosol] + hydrogenphosphate [cytosol]

722. Maltose diffusion extracellular to periplasm
   Maltose [extracellular space] <=> Maltose [periplasm]

723. maltose transport via ABC system, periplasmatic, EC 3.6.3.19
   ATP [cytosol] + Water [cytosol] + Maltose [periplasm] => ADP [cytosol] + proton [cytosol] + Maltose [cytosol] + hydrogenphosphate [cytosol]

724. maltose transport via PEP:Pyr PTS, periplasmatic
   Maltose [periplasm] + Phosphoenolpyruvate [cytosol] => Maltose 6-phosphate [cytosol] + Pyruvate [cytosol]

725. (S)-malate(2-) diffusion extracellular to periplasm
   L-malate [extracellular space] <=> L-malate [periplasm]

726. Malate transport via proton symport (2 H), periplasmatic
   2 proton [periplasm] + L-malate [periplasm] => 2 proton [cytosol] + L-malate [cytosol]

727. D-Mannose 6-phosphate diffusion extracellular to periplasm
   D-Mannose 6-phosphate [extracellular space] <=> D-Mannose 6-phosphate [periplasm]

728. Mannose-6-phosphate transport via phosphate antiport, periplasmatic
   D-Mannose 6-phosphate [periplasm] + 2 hydrogenphosphate [cytosol] => D-Mannose 6-phosphate [cytosol] + 2 hydrogenphosphate [periplasm]

729. mannotriose (beta-1,4) diffusion extracellular to periplasm
   mannotriose (beta-1,4) [extracellular space] <=> mannotriose (beta-1,4) [periplasm]

730. mannotriose transport via ABC transporter, periplasmatic
   ATP [cytosol] + Water [cytosol] + mannotriose (beta-1,4) [periplasm] => ADP [cytosol] + proton [cytosol] + mannotriose (beta-1,4) [cytosol] + hydrogenphosphate [cytosol]

731. D-Mannose diffusion extracellular to periplasm
   D-Mannose [extracellular space] <=> D-Mannose [periplasm]

732. mannose transport via ABC transporter, periplasmatic
   ATP [cytosol] + Water [cytosol] + D-Mannose [periplasm] => ADP [cytosol] + proton [cytosol] + D-Mannose [cytosol] + hydrogenphosphate [cytosol]

733. D-mannose transport via PEP:Pyr PTS, periplasmatic
   D-Mannose [periplasm] + Phosphoenolpyruvate [cytosol] => D-Mannose 6-phosphate [cytosol] + Pyruvate [cytosol]

734. Midazolam-Glucuronide diffusion extracellular to periplasm
   Midazolam-Glucuronide [extracellular space] <=> Midazolam-Glucuronide [periplasm]

735. Glucuronate transport in via proton symport Midazolam-glucuronide, periplasmatic
   proton [periplasm] + Midazolam-Glucuronide [periplasm] => proton [cytosol] + Midazolam-Glucuronide [cytosol]

736. Midazolam Glucuronide diffusion extracellular to periplasm
   Midazolam Glucuronide [extracellular space] <=> Midazolam Glucuronide [periplasm]

737. Glucuronate transport in via proton symport Midazolam Glucuronide, periplasmatic
   proton [periplasm] + Midazolam Glucuronide [periplasm] => proton [cytosol] + Midazolam Glucuronide [cytosol]

738. beta-glucuronidase reaction product export Midazolam, periplasmatic
   Midazolam [cytosol] => Midazolam [periplasm]

739. Midazolam diffusion extracellular to periplasm
   Midazolam [extracellular space] <=> Midazolam [periplasm]

740. Melibiose diffusion extracellular to periplasm
   Melibiose [extracellular space] <=> Melibiose [periplasm]

741. Melibiose transport in via symport, reversible, periplasmatic
   proton [periplasm] + Melibiose [periplasm] <=> proton [cytosol] + Melibiose [cytosol]

742. methanol diffusion extracellular to periplasm
   methanol [extracellular space] <=> methanol [periplasm]

743. Methanol Diffusion, periplasmatic
   methanol [periplasm] <=> methanol [cytosol]

744. L-methionyl-L-alanine diffusion extracellular to periplasm
   L-methionyl-L-alanine [extracellular space] <=> L-methionyl-L-alanine [periplasm]

745. L-methionyl-L-alanine transport via ABC system, periplasmatic
   ATP [cytosol] + Water [cytosol] + L-methionyl-L-alanine [periplasm] => ADP [cytosol] + proton [cytosol] + L-methionyl-L-alanine [cytosol] + hydrogenphosphate [cytosol]

746. L-methionine-R-sulfoxide diffusion extracellular to periplasm
   L-methionine-R-sulfoxide [extracellular space] <=> L-methionine-R-sulfoxide [periplasm]

747. L-methionine R-oxide transport via ABC system, periplasmatic
   ATP [cytosol] + Water [cytosol] + L-methionine-R-sulfoxide [periplasm] => ADP [cytosol] + proton [cytosol] + L-methionine-R-sulfoxide [cytosol] + hydrogenphosphate [cytosol]

748. L-Methionine Sulfoxide diffusion extracellular to periplasm
   L-Methionine Sulfoxide [extracellular space] <=> L-Methionine Sulfoxide [periplasm]

749. L-methionine S-oxide transport via ABC system, periplasmatic
   ATP [cytosol] + Water [cytosol] + L-Methionine Sulfoxide [periplasm] => ADP [cytosol] + proton [cytosol] + L-Methionine Sulfoxide [cytosol] + hydrogenphosphate [cytosol]

750. D-Methionine diffusion extracellular to periplasm
   D-Methionine [extracellular space] <=> D-Methionine [periplasm]

751. D-methionine transport via ABC system, periplasmatic
   ATP [cytosol] + Water [cytosol] + D-Methionine [periplasm] => ADP [cytosol] + proton [cytosol] + D-Methionine [cytosol] + hydrogenphosphate [cytosol]

752. L-methionine diffusion extracellular to periplasm
   L-methionine [extracellular space] <=> L-methionine [periplasm]

753. L-methionine transport via ABC system, periplasmatic
   ATP [cytosol] + Water [cytosol] + L-methionine [periplasm] => ADP [cytosol] + proton [cytosol] + L-methionine [cytosol] + hydrogenphosphate [cytosol]

754. magnesium diffusion extracellular to periplasm
   magnesium [extracellular space] <=> magnesium [periplasm]

755. magnesium transport via ABC system, periplasmatic
   ATP [cytosol] + Water [cytosol] + magnesium [periplasm] => ADP [cytosol] + proton [cytosol] + magnesium [cytosol] + hydrogenphosphate [cytosol]

756. magnesium transport in/out via permease (no H+), periplasmatic
   magnesium [cytosol] <=> magnesium [periplasm]

757. Misonidazole Glucuronide diffusion extracellular to periplasm
   Misonidazole Glucuronide [extracellular space] <=> Misonidazole Glucuronide [periplasm]

758. Glucuronate transport in via proton symport Misonidazole Glucuronide, periplasmatic
   proton [periplasm] + Misonidazole Glucuronide [periplasm] => proton [cytosol] + Misonidazole Glucuronide [cytosol]

759. beta-glucuronidase reaction product export Misonidazole, periplasmatic
   Misonidazole [cytosol] => Misonidazole [periplasm]

760. Misonidazole diffusion extracellular to periplasm
   Misonidazole [extracellular space] <=> Misonidazole [periplasm]

761. Menaquinone Secretion/ Uptake (Menaquinone 8), periplasmatic
   Menaquinone 8 [cytosol] <=> Menaquinone 8 [periplasm]

762. Menaquinone 8 diffusion extracellular to periplasm
   Menaquinone 8 [extracellular space] <=> Menaquinone 8 [periplasm]

763. Mn2+ diffusion extracellular to periplasm
   Mn2+ [extracellular space] <=> Mn2+ [periplasm]

764. manganese transport in via proton symport, periplasmatic
   proton [periplasm] + Mn2+ [periplasm] => proton [cytosol] + Mn2+ [cytosol]

765. D-Mannitol diffusion extracellular to periplasm
   D-Mannitol [extracellular space] <=> D-Mannitol [periplasm]

766. mannitol transport via PEP:Pyr PTS, periplasmatic
   D-Mannitol [periplasm] + Phosphoenolpyruvate [cytosol] => D-Mannitol 1-phosphate [cytosol] + Pyruvate [cytosol]

767. 3-(n-Morpholino)Propanesulfonic Acid diffusion extracellular to periplasm
   3-(n-Morpholino)Propanesulfonic Acid [extracellular space] <=> 3-(n-Morpholino)Propanesulfonic Acid [periplasm]

768. MOPS transport via ABC system, periplasmatic
   ATP [cytosol] + Water [cytosol] + 3-(n-Morpholino)Propanesulfonic Acid [periplasm] => ADP [cytosol] + proton [cytosol] + 3-(n-Morpholino)Propanesulfonic Acid [cytosol] + hydrogenphosphate [cytosol]

769. Menaquinone 7 secretion, periplasmatic
   Menaquinone 7 [cytosol] => Menaquinone 7 [periplasm]

770. Menaquinone 7 diffusion extracellular to periplasm
   Menaquinone 7 [extracellular space] <=> Menaquinone 7 [periplasm]